gamma-linolenate biosynthesis II (animals) in an organism or community that the file does not name
Subsystem of C_acetobutylicum (DriesClose/Validation-PaRMMoSaHN), a genome-scale metabolic model of an organism or community that the file does not name. It holds 33 reactions.

1. Butanoate:CoA ligase (AMP-forming), EC 6.2.1.3
   ATP + CoA + Butyrate -> PPi + H+ + AMP + Butyryl-CoA  (cytosol)

2. Palmitate:CoA ligase (AMP-forming), EC 6.2.1.3
   ATP + CoA + Palmitate -> PPi + H+ + AMP + Palmitoyl-CoA  (cytosol)

3. FACOAL140(ISO), EC 6.2.1.3
   ATP + CoA + fa1 -> PPi + AMP + fa1coa  (cytosol)

4. FACOAL150(anteiso), EC 6.2.1.3
   ATP + CoA + fa4 -> PPi + AMP + fa4coa  (cytosol)

5. FACOAL150(ISO), EC 6.2.1.3
   ATP + CoA + fa3 -> PPi + AMP + fa3coa  (cytosol)

6. FACOAL160(ISO), EC 6.2.1.3
   ATP + CoA + fa6 -> PPi + AMP + fa6coa  (cytosol)

7. FACOAL170(anteiso), EC 6.2.1.3
   ATP + CoA + fa12 -> PPi + AMP + fa12coa  (cytosol)

8. FACOAL170(ISO), EC 6.2.1.3
   ATP + CoA + fa11 -> PPi + AMP + fa11coa  (cytosol)

9. acyl-coenzyme A ligase, EC 6.2.1.3
   ATP + CoA + Myristic acid -> PPi + H+ + AMP + Myristoyl-CoA  (cytosol)

10. fatty-acid-CoA ligase (decanoate transport via vectoral Co-A coupling), EC 6.2.1.3
   ATP [cytosol] + CoA [cytosol] + H+ [extracellular space] + Decanoate [extracellular space] -> PPi [cytosol] + 2 H+ [cytosol] + AMP [cytosol] + Decanoyl-CoA [cytosol]

11. fatty-acid-CoA ligase (dodecanoate transport via vectoral Co-A coupling), EC 6.2.1.3
   ATP [cytosol] + CoA [cytosol] + H+ [extracellular space] + ddca [extracellular space] -> PPi [cytosol] + 2 H+ [cytosol] + AMP [cytosol] + Lauroyl-CoA [cytosol]

12. fatty-acid-CoA ligase (tetradecanoate transport via vectoral Co-A coupling), EC 6.2.1.3
   ATP [cytosol] + CoA [cytosol] + H+ [extracellular space] + Myristic acid [extracellular space] -> PPi [cytosol] + 2 H+ [cytosol] + AMP [cytosol] + Myristoyl-CoA [cytosol]

13. fatty-acid-CoA ligase (tetradecenoate transport via vectoral Co-A coupling), EC 6.2.1.3
   ATP [cytosol] + CoA [cytosol] + H+ [extracellular space] + tetradecenoate [extracellular space] -> PPi [cytosol] + H+ [cytosol] + AMP [cytosol] + Tetradecenoyl-CoA [cytosol]

14. fatty-acid-CoA ligase (hexadecanoate transport via vectoral Co-A coupling), EC 6.2.1.3
   ATP [cytosol] + CoA [cytosol] + H+ [extracellular space] + Palmitate [extracellular space] -> PPi [cytosol] + 2 H+ [cytosol] + AMP [cytosol] + Palmitoyl-CoA [cytosol]

15. fatty-acid-CoA ligase (hexadecenoate transport via vectoral Co-A coupling), EC 6.2.1.3
   ATP [cytosol] + CoA [cytosol] + H+ [extracellular space] + hexadecenoate [extracellular space] -> PPi [cytosol] + H+ [cytosol] + AMP [cytosol] + Hexadecenoyl-CoA [cytosol]

16. fatty-acid-CoA ligase (octadecanoate transport via vectoral Co-A coupling), EC 6.2.1.3
   ATP [cytosol] + CoA [cytosol] + H+ [extracellular space] + ocdca [extracellular space] -> PPi [cytosol] + 2 H+ [cytosol] + AMP [cytosol] + strcoa [cytosol]

17. fatty-acid-CoA ligase (octadecenoate transport via vectoral Co-A coupling), EC 6.2.1.3
   ATP [cytosol] + CoA [cytosol] + H+ [extracellular space] + octadecenoate [extracellular space] -> PPi [cytosol] + H+ [cytosol] + AMP [cytosol] + Octadecenoyl-CoA [cytosol]

18. fatty-acid-CoA ligase (hexanoate transport via vectoral Co-A coupling), EC 6.2.1.3
   ATP [cytosol] + CoA [cytosol] + H+ [extracellular space] + Hexanoate [extracellular space] -> PPi [cytosol] + 2 H+ [cytosol] + AMP [cytosol] + Hexanoyl-CoA [cytosol]

19. fatty-acid-CoA ligase (octanoate transport via vectoral Co-A coupling), EC 6.2.1.3
   ATP [cytosol] + CoA [cytosol] + H+ [extracellular space] + octanoate [extracellular space] -> PPi [cytosol] + 2 H+ [cytosol] + AMP [cytosol] + Octanoyl-CoA [cytosol]

20. octanoyl-CoA ligase, EC 6.2.1.3
   ATP + CoA + octanoate -> PPi + H+ + AMP + Octanoyl-CoA  (cytosol)

21. fatty-acid--CoA ligase (octadecynoate), EC 6.2.1.3
   ATP + CoA + octadecynoate -> PPi + AMP + Octadecynoyl-CoA  (cytosol)

22. acyl-coenzyme A ligase, EC 6.2.1.3
   ATP + CoA + ocdca -> PPi + H+ + AMP + strcoa  (cytosol)

23. acyl-coenzyme A ligase, EC 6.2.1.3
   ATP + CoA + ddca -> PPi + H+ + AMP + Lauroyl-CoA  (cytosol)

24. fatty-acid--CoA ligase (decanoate), peroxisomal, EC 6.2.1.3
   ATP + CoA + Decanoate -> PPi + H+ + AMP + Decanoyl-CoA  (cytosol)

25. fatty-acid--CoA ligase (Iso-C16:1), EC 6.2.1.3
   ATP + CoA + Fatty acid (Iso-C16:1) <-> PPi + H+ + AMP + Iso-C16:1 CoA  (cytosol)

26. fatty-acid--CoA ligase (anteiso-C17:1), EC 6.2.1.3
   ATP + CoA + Fatty acid (Anteiso-C17:1) <-> PPi + H+ + AMP + Anteiso-C17:1 CoA  (cytosol)

27. fatty-acid--CoA ligase (Iso-C17:1), EC 6.2.1.3
   ATP + CoA + Fatty acid (Iso-C17:1) <-> PPi + H+ + AMP + Iso-C17:1 CoA  (cytosol)

28. fatty-acid--CoA ligase (Iso-C14:0), EC 6.2.1.3
   ATP + CoA + fa1 -> PPi + AMP + Iso-C14:0 CoA  (cytosol)

29. fatty-acid--CoA ligase (anteiso-C15:0), EC 6.2.1.3
   ATP + CoA + fa4 -> PPi + AMP + Anteiso-C15:0 CoA  (cytosol)

30. fatty-acid--CoA ligase (Iso-C15:0), EC 6.2.1.3
   ATP + CoA + fa3 -> PPi + AMP + Iso-C15:0 CoA  (cytosol)

31. fatty-acid--CoA ligase (Iso-C16:0), EC 6.2.1.3
   ATP + CoA + fa6 -> PPi + AMP + Iso-C16:0 CoA  (cytosol)

32. fatty-acid--CoA ligase (Iso-C17:0), EC 6.2.1.3
   ATP + CoA + fa11 -> PPi + AMP + Iso-C17:0 CoA  (cytosol)

33. acyl coa transferase (c18:1(c9)), EC 6.2.1.3
   ATP + CoA + Oleate -> PPi + H+ + AMP + cis-octadec-9-enoyl-coa  (cytosol)